A KEGG organism pathway
Organism: Dehalococcoides mccartyi CG4 (Prokaryotes > Bacteria > Chloroflexota > Dehalococcoides)
The steps and any description are KEGG's general ones. This genome's genes are matched to them by orthology.

## Reactions
2-Methoxy-6-all-trans-polyprenyl-1,4-benzoquinol => 5-Methoxy-2-methyl-3-(all-trans-polyprenyl)benzene-1,4-diol. S-Adenosyl-L-methionine + 2-Methoxy-6-all-trans-polyprenyl-1,4-benzoquinol <=> S-Adenosyl-L-homocysteine + 5-Methoxy-2-methyl-3-(all-trans-polyprenyl)benzene-1,4-diol (R09737, EC 2.1.1.201). Catalysed by demethylmenaquinone methyltransferase / 2-methoxy-6-polyprenyl-1,4-benzoquinol methylase: X793_01675, X793_01680.
1,4-Dihydroxy-2-naphthoate + all-trans-Polyprenyl diphosphate => Demethylmenaquinol. all-trans-Polyprenyl diphosphate + 1,4-Dihydroxy-2-naphthoate <=> Demethylmenaquinol + Diphosphate + CO2 (R10757, EC 2.5.1.74). Catalysed by 1,4-dihydroxy-2-naphthoate polyprenyltransferase: X793_01690.
Demethylmenaquinol => Menaquinol. Demethylmenaquinol + S-Adenosyl-L-methionine <=> Menaquinol + S-Adenosyl-L-homocysteine (R09736, EC 2.1.1.163). Catalysed by demethylmenaquinone methyltransferase / 2-methoxy-6-polyprenyl-1,4-benzoquinol methylase: X793_01675, X793_01680.
Phylloquinone => Phylloquinol. Phylloquinone + NADH + H+ <=> Phylloquinol + NAD+ (R03816, EC 1.6.5.2). Catalysed by NAD(P)H dehydrogenase (quinone): X793_07020.
Menaquinone => Menaquinol. Menaquinone + H+ + NADH <=> Menaquinol + NAD+ (R02964, EC 1.6.5.2). Catalysed by NAD(P)H dehydrogenase (quinone): X793_07020.
2-Polyprenyl-6-methoxy-1,4-benzoquinone + S-Adenosyl-L-methionine <=> 2-Polyprenyl-3-methyl-6-methoxy-1,4-benzoquinone + S-Adenosyl-L-homocysteine (R08774). Catalysed by demethylmenaquinone methyltransferase / 2-methoxy-6-polyprenyl-1,4-benzoquinol methylase: X793_01675, X793_01680.

The pathway described above: Ubiquinone and other terpenoid-quinone biosynthesis - Dehalococcoides mccartyi CG4
KEGG pathway dmy00130
Class: Metabolism > Metabolism of cofactors and vitamins
